Isolated in Homo sapiens
Subsystem of model_modified (SysBioChalmers/EnzymeConstrained_humanModels), a genome-scale metabolic model of Homo sapiens. It holds 15 reactions and 369 genes.

reaction | equation | compartment | EC | gene rule | PMID
Carboxylesterase | cocaine + H2O -> benzoate + ecgonine-methyl ester + H+ | cytosol | 3.1.1.1, 3.1.1.84, 3.1.1.56 | CES2 | -
HMR_8645 | cocaine + H2O -> benzoate + ecgonine-methyl ester + H+ | endoplasmic reticulum | 3.1.1.84 | CES2 | -
HMR_9474 | hippurate + SAM -> O-methylhippurate + SAH | cytosol | 2.1.1.6 | COMT or LRRC51 or TOMT | 4436409
GTP:5-Hydroxy-L-Lysine O-Phosphotransferase | GTP + L-hydroxylysine <-> GDP + 5-Phosphonooxy-L-lysine | cytosol | 2.7.1.81 | HYKK | -
5-Phosphonooxy-L-Lysine Phospho-Lyase | H2O + 5-Phosphonooxy-L-lysine -> 2-aminoadipate 6-semialdehyde + H+ + NH3 + Pi | cytosol | 4.2.3.134 | PHYKPL | -
HMR_9571 | gamma-glutamyl-beta-cyanoalanine + H2O -> glutamate + H+ + L-3-cyanoalanine | extracellular | 2.3.2.2 | GGT5 or GGTLC3 | 1968061
HMR_9572 | glutamate + 2 H+ + L-3-cyanoalanine -> CO2 + gamma-glutamyl-3-aminopropiononitrile + H2O | extracellular | 2.3.2.2 | GGT5 or GGTLC3 | 1968061
HMR_9488 | 2 [phosphorylase B] + 4 ATP -> [phosphorylase A] + 4 ADP | cytosol | 2.7.11.19 | PHKA2 or CALM2 or PHKG2 or CALM3 or CALM1 | -
HMR_9489 | [phosphorylase A] + 4 H2O -> 2 [phosphorylase B] + 4 Pi | cytosol | 3.1.3.17 | - | -
HMR_9493 | m00190c + ATP -> [myosin light chain]-phosphate + ADP | cytosol | 2.7.11.18 | MYLK or MYLK2 or OBSL1 | -
HMR_9494 | [myosin light chain]-phosphate + H2O -> m00190c + Pi | cytosol | 3.1.3.53 | - | -
HMR_9516 | [pyruvate dehydrogenase (acetyl transferring)]-phosphate + H2O -> [pyruvate dehydrogenase (acetyl transferring)] + Pi | cytosol | 3.1.3.43 | PDP1 or PDP2 | -
HMR_9517 | [pyruvate dehydrogenase (acetyl transferring)] + ATP -> [pyruvate dehydrogenase (acetyl transferring)]-phosphate + ADP + H+ | cytosol | 2.7.11.2 | PDK2 or PDK1 | -
HMR_9577 | [protein] + ATP -> ADP + phosphoprotein | cytosol | 2.7.11.1, 2.7.11.8, 2.7.11.9, 2.7.11.10, 2.7.11.11, 2.7.11.12, 2.7.11.13, 2.7.11.17, 2.7.11.21, 2.7.11.22, 2.7.11.24, 2.7.11.25, 2.7.11.30, 2.7.12.1, 2.7.12.2 | (TGFBR1 and TGFBR2) or (IKBKB and CHUK) or (CSNK2A2 and CSNK2A1) or (CDK8 and CDK19) or (RAF1 and BRAF) or CAMKK1 or MAP3K14 or MAP3K9 or CDKL3 or MARK4 or CDK11A or DYRK4 or MAP4K3 or MAP4K5 or CLK1 or VRK2 or MAP2K3 or DAPK2 or TRIO or MAPK9 or EIF2AK2 or CDK14 or CAMK2B or RIOK2 or CDK17 or WNK1 or HIPK2 or PKN2 or MAP2K4 or SLK or CDK13 or PRKCZ or ROCK1 or MAST4 or MAPK6 or CSNK2A2 or CAMK2A or MAP4K4 or RPS6KA2 or PRKACA or SPEG or MARK2 or STK10 or MAP3K13 or NUAK1 or MARK3 or MAP2K7 or ARAF or MKNK1 or MOK or STK17B or ULK2 or MAP3K4 or MAST2 or EIF2AK1 or NLK or AURKA or MAPKAPK5 or MAP3K20 or MAP3K1 or MYO3A or SRPK1 or CDC7 or MKNK2 or MAPK1 or CDKL1 or VRK1 or STK4 or CSNK2A1 or RIOK3 or PIM2 or CDK16 or STK24 or MAPK3 or SGK3 or RIPK2 or STK3 or DMPK or VRK3 or AURKC or DYRK1B or AKT2 or PRKD2 or CDK6 or PRKAG2 or LIMK1 or TESK1 or MAPK8 or BMPR1A or MAP3K8 or RPS6KB1 or PRKAR1A or HIPK3 or CAMKK2 or MAPK14 or STK38 or CILK1 or PRP4K or TTK or CERT1 or CLK4 or CSNK1A1 or PRKAR2A or NEK11 or MAPKAPK3 or NEK4 or ACVR1 or STK16 or PASK or STK25 or PRKD3 or AAK1 or AKT3 or CDK18 or NEK2 or RPS6KA1 or STK11 or SGK1 or NEK6 or NEK9 or MASTL or ACVR2A or CIT or PKN1 or CDK2 or RIOK1 or GTF2F1 or STK35 or WNK4 or PRKCG or MAP2K2 or DYRK2 or PKMYT1 or EIF2AK4 or PRKCSH or PAK4 or MAP3K10 or LATS1 or PRKAB2 or PRKAA1 or DSTYK or CSNK1G2 or CDK7 or IRAK2 or CAMK1 or ROCK2 or STK26 or TAOK3 or SRPK2 or MAP3K7 or CDK4 or ACVR1B or NEK3 or RPS6KC1 or CDK9 or PRPF4 or PIM1 or RIPK1 or NEK1 or MAP2K5 or ENSG00000137843 or BMP2K or MAP3K12 or TSSK4 or ULK3 or PDPK1 or MINK1 or CSNK1D or AKT1 or PLK4 or MAP3K6 or PRKACB or DYRK3 or MAP3K21 or CDC42BPA or CAMK2D or PLK2 or TLK2 or CASK or TAF1 or CAMK2G or PAK1 or ATM or CHEK1 or TAOK2 or LATS2 or CSNK1G3 or NEK7 or UHMK1 or CAMK4 or STK32B or PRKCA or LRRK1 or TNIK or CDK20 or MAPK13 or BUB1B or SMG1 or DYRK1A or PINK1 or PSKH1 or PKN3 or TAOK1 or SIK3 or NEK8 or RPS6KA4 or MAPKAPK2 or HIPK1 or STK36 or NUAK2 or PRKCI or SNRK or PRKCD or STK17A or CDK5 or FASTK or WNK2 or MELK or STK32C or ILK or WEE1 or MAPK7 or PLK1 or CDK12 or DAPK3 or ULK4 or MAP4K2 or PBK or MLKL or MAP2K1 or CSNK1G1 or BUB1 or MAP3K2 or SIK2 or CDK1 or DCLK2 or PRKCE or CDC42BPG or EIF2AK3 or TP53RK or OXSR1 or MAP3K11 or PLK3 or ATR or RPS6KB2 or CLK2 or ULK1 or RPS6KA3 or ERN1 or GAK or AURKB or CLK3 or PAK2 or MAPK15 or LIMK2 or CAMK1D or TBK1 or CHEK2 or PRKX or IRAK1 or PRKD1 or CDK10 or MAPK11 or BCR or MAPK12 or PRKAR1B or PIK3R4 or DAPK1 or MAP3K5 or IRAK4 or PIM3 or TLK1 or STK39 or CDC42BPB or MAP3K3 or BMPR2 or WHR1 or CSNK2B or STK38L or CSNK1E or CDK11B or CDK3 or PRKDC or IKBKE | -
HMR_9578 | H2O + phosphoprotein -> [protein] + Pi | cytosol | 3.1.3.16 | (PPP3CA and PPP3R1) or (PPP2R1A and PPP2CA) or (PPP2CB and PPP2R1A and PPP2R2A) or PPP5C or PHLPP2 or CTDP1 or PPP2R3A or PPP2R2C or DUSP12 or PHLPP1 or SSH1 or PPM1F or CDKN3 or PPM1A or PPP3CB or DUSP3 or PTPMT1 or DUSP16 or EPM2A or DUSP22 or PPM1G or PPP6C or PPP1R3C or DUSP1 or DUSP4 or PPP3CC or RPAP2 or STYXL1 or ILKAP or PPP2R1B or PPM1B or DUSP5 or DUSP6 or SSH2 or DUSP11 or CTDSP1 or CTDSPL or PPP4C or PPP2R2B or DUSP2 or DUSP23 or SSU72 or PPM1K or DUSP7 or PPM1M or UBLCP1 or DUSP18 or ENSG00000167393 or PPM1D or PPP1CA or SSH3 or CTDSP2 or PPP1R2 or DUSP8 or PPP1CC or DUSP28 or PPP1CB or PGAM5 or DUSP14 | -

Genes: CES2, COMT, LRRC51, TOMT, PHKA2, CALM2, PHKG2, CALM3, CALM1, MYLK, MYLK2, OBSL1, PDP1, PDP2, PDK2, PDK1, HYKK, PHYKPL, GGT5, GGTLC3, TGFBR1, TGFBR2, IKBKB, CHUK, CSNK2A2, CSNK2A1, CDK8, CDK19, RAF1, BRAF, CAMKK1, MAP3K14, MAP3K9, CDKL3, MARK4, CDK11A, DYRK4, MAP4K3, MAP4K5, CLK1, VRK2, MAP2K3, DAPK2, TRIO, MAPK9, EIF2AK2, CDK14, CAMK2B, RIOK2, CDK17, WNK1, HIPK2, PKN2, MAP2K4, SLK, CDK13, PRKCZ, ROCK1, MAST4, MAPK6, CAMK2A, MAP4K4, RPS6KA2, PRKACA, SPEG, MARK2, STK10, MAP3K13, NUAK1, MARK3, MAP2K7, ARAF, MKNK1, MOK, STK17B, ULK2, MAP3K4, MAST2, EIF2AK1, NLK, AURKA, MAPKAPK5, MAP3K20, MAP3K1, MYO3A, SRPK1, CDC7, MKNK2, MAPK1, CDKL1, VRK1, STK4, RIOK3, PIM2, CDK16, STK24, MAPK3, SGK3, RIPK2, STK3, DMPK, VRK3, AURKC, DYRK1B, AKT2, PRKD2, CDK6, PRKAG2, LIMK1, TESK1, MAPK8, BMPR1A, MAP3K8, RPS6KB1, PRKAR1A, HIPK3, CAMKK2, MAPK14, STK38, CILK1, PRP4K, TTK, CERT1, CLK4, CSNK1A1, PRKAR2A, NEK11, MAPKAPK3, NEK4, ACVR1, STK16, PASK, STK25, PRKD3, AAK1, AKT3, CDK18, NEK2, RPS6KA1, STK11, SGK1, NEK6, NEK9, MASTL, ACVR2A, CIT, PKN1, CDK2, RIOK1, GTF2F1, STK35, WNK4, PRKCG, MAP2K2, DYRK2, PKMYT1, EIF2AK4, PRKCSH, PAK4, MAP3K10, LATS1, PRKAB2, PRKAA1, DSTYK, CSNK1G2, CDK7, IRAK2, CAMK1, ROCK2, STK26, TAOK3, SRPK2, MAP3K7, CDK4, ACVR1B, NEK3, RPS6KC1, CDK9, PRPF4, PIM1, RIPK1, NEK1, MAP2K5, ENSG00000137843, BMP2K, MAP3K12, TSSK4, ULK3, PDPK1, MINK1, CSNK1D, AKT1, PLK4, MAP3K6, PRKACB, DYRK3, MAP3K21, CDC42BPA, CAMK2D, PLK2, TLK2, CASK, TAF1, CAMK2G, PAK1, ATM, CHEK1, TAOK2, LATS2, CSNK1G3, NEK7, UHMK1, CAMK4, STK32B, PRKCA, LRRK1, TNIK, CDK20, MAPK13, BUB1B, SMG1, DYRK1A, PINK1, PSKH1, PKN3, TAOK1, SIK3, NEK8, RPS6KA4, MAPKAPK2, HIPK1, STK36, NUAK2, PRKCI, SNRK, PRKCD, STK17A, CDK5, FASTK, WNK2, MELK, STK32C, ILK, WEE1, MAPK7, PLK1, CDK12, DAPK3, ULK4, MAP4K2, PBK, MLKL, MAP2K1, CSNK1G1, BUB1, MAP3K2, SIK2, CDK1, DCLK2, PRKCE, CDC42BPG, EIF2AK3, TP53RK, OXSR1, MAP3K11, PLK3, ATR, RPS6KB2, CLK2, ULK1, RPS6KA3, ERN1, GAK, AURKB, CLK3, PAK2, MAPK15, LIMK2, CAMK1D, TBK1, CHEK2, PRKX, IRAK1, PRKD1, CDK10, MAPK11, BCR, MAPK12, PRKAR1B, PIK3R4, DAPK1, MAP3K5, IRAK4, PIM3, TLK1, STK39, CDC42BPB, MAP3K3, BMPR2, WHR1, CSNK2B, STK38L, CSNK1E, CDK11B, CDK3, PRKDC, IKBKE, PPP3CA, PPP3R1, PPP2R1A, PPP2CA, PPP2CB, PPP2R2A, PPP5C, PHLPP2, CTDP1, PPP2R3A, PPP2R2C, DUSP12, PHLPP1, SSH1, PPM1F, CDKN3, PPM1A, PPP3CB, DUSP3, PTPMT1, DUSP16, EPM2A, DUSP22, PPM1G, PPP6C, PPP1R3C, DUSP1, DUSP4, PPP3CC, RPAP2, STYXL1, ILKAP, PPP2R1B, PPM1B, DUSP5, DUSP6, SSH2, DUSP11, CTDSP1, CTDSPL, PPP4C, PPP2R2B, DUSP2, DUSP23, SSU72, PPM1K, DUSP7, PPM1M, UBLCP1, DUSP18, ENSG00000167393, PPM1D, PPP1CA, SSH3, CTDSP2, PPP1R2, DUSP8, PPP1CC, DUSP28, PPP1CB, PGAM5, DUSP14